A KEGG organism pathway
Organism: Bisgaardia hudsonensis (Prokaryotes > Bacteria > other Gammaproteobacteria > Bisgaardia) (part 2 of 2)
Derived from the reference map by orthology, which does not show that the pathway is active here.

## Further reactions
  Glycine <=> Ammonia. Glycine + Tetrahydrofolate + NAD+ <=> 5,10-Methylenetetrahydrofolate + Ammonia + CO2 + NADH + H+ (R01221, EC 1.4.1.27). Catalysed by dihydrolipoyl dehydrogenase: A6A11_04925.
  D-Fructose 6-phosphate <=> D-Mannose 6-phosphate. D-Mannose 6-phosphate <=> D-Fructose 6-phosphate (R00772, EC 5.3.1.8). Catalysed by mannose-6-phosphate isomerase: A6A11_02810.
  D-Mannose 6-phosphate <=> D-Mannose 1-phosphate (R01818, EC 5.4.2.8). Catalysed by phosphomannomutase: A6A11_05125, A6A11_09545.
  Uroporphyrinogen III <=> Precorrin 2. 2 S-Adenosyl-L-methionine + Uroporphyrinogen III <=> 2 S-Adenosyl-L-homocysteine + Precorrin 2 (R03194, EC 2.1.1.107). Catalysed by uroporphyrin-III C-methyltransferase: A6A11_00470.
  Anthraniloyl-CoA <=> 2-Methylquinolin-4-ol. Anthraniloyl-CoA + 2 Malonyl-CoA <=> 2-Methylquinolin-4-ol + 3 CO2 + 3 CoA (R12049, EC 2.3.1.-). Catalysed by acyl carrier protein: A6A11_08090.
  Indoleglycerol phosphate <=> Indole. Indoleglycerol phosphate <=> Indole + D-Glyceraldehyde 3-phosphate (R02340, EC 4.2.1.20). Catalysed by tryptophan synthase alpha chain: A6A11_07545; tryptophan synthase beta chain: A6A11_07540.
  L-Methionine <=> S-Adenosyl-L-methionine. Orthophosphate + Diphosphate + S-Adenosyl-L-methionine <=> ATP + L-Methionine + H2O (R00177, EC 2.5.1.6). Catalysed by S-adenosylmethionine synthetase: A6A11_07690.
  dTDP-glucose <=> dTDP-4-oxo-6-deoxy-D-glucose. dTDP-glucose <=> dTDP-4-oxo-6-deoxy-D-glucose + H2O (R06513, EC 4.2.1.46). Catalysed by dTDP-glucose 4,6-dehydratase: A6A11_02355.
  L-Arogenate <=> L-Phenylalanine. L-Arogenate <=> L-Phenylalanine + H2O + CO2 (R00691, EC 4.2.1.51). Catalysed by chorismate mutase / prephenate dehydratase: A6A11_06925.
  trans,trans-Farnesyl diphosphate <=> di-trans,poly-cis-Undecaprenyl diphosphate. trans,trans-Farnesyl diphosphate + 8 Isopentenyl diphosphate <=> di-trans,poly-cis-Undecaprenyl diphosphate + 8 Diphosphate (R06447, EC 2.5.1.31). Catalysed by undecaprenyl diphosphate synthase: A6A11_02920.
  trans,trans-Farnesyl diphosphate <=> all-trans-Octaprenyl diphosphate. trans,trans-Farnesyl diphosphate + 5 Isopentenyl diphosphate <=> all-trans-Octaprenyl diphosphate + 5 Diphosphate (R09248, EC 2.5.1.90). Catalysed by octaprenyl-diphosphate synthase: A6A11_07905.
  Acyl-carrier protein + Malonyl-CoA <=> Malonyl-[acyl-carrier protein]. Malonyl-CoA + Acyl-carrier protein <=> CoA + Malonyl-[acyl-carrier protein] (R01626, EC 2.3.1.39). Catalysed by [acyl-carrier-protein] S-malonyltransferase: A6A11_08100.
  Acetyl-CoA <=> Malonyl-CoA. ATP + Acetyl-CoA + HCO3- <=> ADP + Orthophosphate + Malonyl-CoA (R00742, EC 6.4.1.2). Catalysed by acetyl-CoA carboxylase, biotin carboxylase subunit: A6A11_08440; acetyl-CoA carboxylase carboxyl transferase subunit alpha: A6A11_04745; acetyl-CoA carboxylase carboxyl transferase subunit beta: A6A11_05205; acetyl-CoA carboxylase biotin carboxyl carrier protein: A6A11_08445.
  Malonyl-CoA <=> Dodecanoyl-[acyl-carrier protein]. Malonyl-CoA + Acetyl-CoA <=> Dodecanoyl-[acyl-carrier protein] (R11671). Catalysed by 3-oxoacyl-[acyl-carrier protein] reductase: fabG (A6A11_08095); enoyl-[acyl-carrier protein] reductase I: A6A11_07680; [acyl-carrier-protein] S-malonyltransferase: A6A11_08100.
  L-Aspartate <=> Oxaloacetate. L-Aspartate + 2-Oxoglutarate <=> Oxaloacetate + L-Glutamate (R00355, EC 2.6.1.1). Catalysed by aspartate aminotransferase: A6A11_05020.
  Oxaloacetate <=> Phosphoenolpyruvate. ATP + Oxaloacetate <=> ADP + Phosphoenolpyruvate + CO2 (R00341, EC 4.1.1.49). Catalysed by phosphoenolpyruvate carboxykinase (ATP): A6A11_00215.
  Pyruvate <=> Phosphoenolpyruvate. ATP + Pyruvate <=> ADP + Phosphoenolpyruvate (R00200, EC 2.7.1.40). Catalysed by pyruvate kinase: A6A11_05920.
  Pyruvate <=> Acetyl-CoA. Pyruvate + CoA + NAD+ <=> Acetyl-CoA + CO2 + NADH + H+ (R00209, EC 1.2.1.104). Catalysed by pyruvate dehydrogenase E1 component: A6A11_04915; dihydrolipoyl dehydrogenase: A6A11_04925; pyruvate dehydrogenase E2 component (dihydrolipoyllysine-residue acetyltransferase): aceF (A6A11_04920).
  4-Coumarate <=> 4-Hydroxystyrene. 4-Coumarate <=> 4-Hydroxystyrene + CO2 (R02952, EC 4.1.1.102). Catalysed by flavin prenyltransferase: A6A11_05815.
  L-Tyrosine <=> 3-(4-Hydroxyphenyl)pyruvate. L-Tyrosine + 2-Oxoglutarate <=> 3-(4-Hydroxyphenyl)pyruvate + L-Glutamate (R00734, EC 2.6.1.1, 2.6.1.9). Catalysed by aspartate aminotransferase: A6A11_05020; histidinol-phosphate aminotransferase: A6A11_02850, A6A11_07635.
  Dimethylallyl diphosphate <=> tRNA containing 6-isopentenyladenosine. Dimethylallyl diphosphate + tRNA adenine <=> Diphosphate + tRNA containing 6-isopentenyladenosine (R01122, EC 2.5.1.75). Catalysed by tRNA dimethylallyltransferase: A6A11_02725.
  Dimethylallyl diphosphate <=> 1-Hydroxy-2-methyl-2-butenyl 4-diphosphate. Dimethylallyl diphosphate + 2 Oxidized ferredoxin + H2O <=> 1-Hydroxy-2-methyl-2-butenyl 4-diphosphate + 2 Reduced ferredoxin + 2 H+ (R08210, EC 1.17.7.4). Catalysed by 4-hydroxy-3-methylbut-2-en-1-yl diphosphate reductase: A6A11_01050.
  Menaquinone <=> Menaquinol. Menaquinone + H+ + NADH <=> Menaquinol + NAD+ (R02964, EC 1.6.5.2). Catalysed by NAD(P)H dehydrogenase (quinone): A6A11_04940.
  Phylloquinol <=> Phylloquinone. Phylloquinone + NADH + H+ <=> Phylloquinol + NAD+ (R03816, EC 1.6.5.2). Catalysed by NAD(P)H dehydrogenase (quinone): A6A11_04940.
  L-Valine <=> 3-Methyl-2-oxobutanoic acid. L-Valine + Pyruvate <=> 3-Methyl-2-oxobutanoic acid + L-Alanine (R01215, EC 2.6.1.66). Catalysed by alanine-synthesizing transaminase: A6A11_01590.
  2-Oxoglutarate <=> Succinyl-CoA. 2-Oxoglutarate + CoA + NAD+ <=> Succinyl-CoA + CO2 + NADH + H+ (R08549, EC 1.2.1.105). Catalysed by 2-oxoglutarate dehydrogenase E1 component: A6A11_06405; dihydrolipoyl dehydrogenase: A6A11_04925; 2-oxoglutarate dehydrogenase E2 component (dihydrolipoamide succinyltransferase): A6A11_06400.
  L-Glutamate <=> L-Glutamyl 5-phosphate. ATP + L-Glutamate <=> ADP + L-Glutamyl 5-phosphate (R00239, EC 2.7.2.11). Catalysed by glutamate 5-kinase: A6A11_08325.
  L-Glutamate + L-Aspartate 4-semialdehyde <=> 2-Oxoglutarate + L-2,4-Diaminobutanoate (R06977, EC 2.6.1.76). Catalysed by diaminobutyrate-2-oxoglutarate transaminase: A6A11_02465.
  Links L-2,4-Diaminobutanoate and 1,3-Diaminopropane. L-2,4-Diaminobutanoate <=> 1,3-Diaminopropane + CO2 (R07650, EC 4.1.1.86). Catalysed by L-2,4-diaminobutyrate decarboxylase: A6A11_02460.
  Uroporphyrinogen I <=> Coproporphyrinogen I. Uroporphyrinogen I <=> Coproporphyrinogen I + 4 CO2 (R04972, EC 4.1.1.37). Catalysed by uroporphyrinogen decarboxylase: A6A11_09445.
  3-Phospho-D-glycerate <=> 3-Phospho-D-glyceroyl phosphate. ATP + 3-Phospho-D-glycerate <=> ADP + 3-Phospho-D-glyceroyl phosphate (R01512, EC 2.7.2.3). Catalysed by phosphoglycerate kinase: A6A11_00515.
  3-Phospho-D-glycerate <=> 3-Phosphonooxypyruvate. 3-Phospho-D-glycerate + NAD+ <=> 3-Phosphonooxypyruvate + NADH + H+ (R01513, EC 1.1.1.95). Catalysed by D-3-phosphoglycerate dehydrogenase / 2-oxoglutarate reductase: A6A11_08365.
  L-Serine <=> Pyruvate. L-Serine <=> Pyruvate + Ammonia (R00220, EC 4.3.1.17, 4.3.1.19). Catalysed by L-serine dehydratase: A6A11_00830; threonine dehydratase: A6A11_00825.
  L-Serine <=> O-Phospho-L-serine. O-Phospho-L-serine + H2O <=> L-Serine + Orthophosphate (R00582, EC 3.1.3.3). Catalysed by phosphoserine phosphatase: A6A11_00995.
  O-Phospho-L-serine <=> 3-Phosphonooxypyruvate. O-Phospho-L-serine + 2-Oxoglutarate <=> 3-Phosphonooxypyruvate + L-Glutamate (R04173, EC 2.6.1.52). Catalysed by phosphoserine aminotransferase: A6A11_02840.
  2-(2'-Methylthio)ethylmalic acid <=> 3-(2'-Methylthio)ethylmalic acid (R08620, EC 4.2.1.170). Catalysed by 3-isopropylmalate/(R)-2-methylmalate dehydratase large subunit: A6A11_02340.
  2-Oxo-5-methylthiopentanoic acid <=> Homomethionine. 2-Oxo-5-methylthiopentanoic acid + L-Amino acid <=> Homomethionine + 2-Oxo acid (R08622, EC 2.6.1.-). Catalysed by branched-chain amino acid aminotransferase: A6A11_06030.
  L-Homocysteine <=> L-Methionine. 5-Methyltetrahydropteroyltri-L-glutamate + L-Homocysteine <=> Tetrahydropteroyltri-L-glutamate + L-Methionine (R04405, EC 2.1.1.14). Catalysed by 5-methyltetrahydropteroyltriglutamate--homocysteine methyltransferase: A6A11_08805.
  D-Glycerate <=> 2-Phospho-D-glycerate. D-Glycerate + ATP <=> 2-Phospho-D-glycerate + ADP (R08572, EC 2.7.1.165). Catalysed by glycerate 2-kinase: A6A11_03285.
  2-Phospho-D-glycerate <=> Phosphoenolpyruvate. 2-Phospho-D-glycerate <=> Phosphoenolpyruvate + H2O (R00658, EC 4.2.1.11). Catalysed by enolase 1/2/3: A6A11_08375.
  2-Phospho-D-glycerate <=> 3-Phospho-D-glycerate (R01518, EC 5.4.2.11). Catalysed by 2,3-bisphosphoglycerate-dependent phosphoglycerate mutase: gpmA (A6A11_00365).
  Ammonia <=> L-Glutamine. L-Glutamine + H2O <=> L-Glutamate + Ammonia (R00256, EC 6.3.5.5). Catalysed by carbamoyl-phosphate synthase large subunit: A6A11_08670; carbamoyl-phosphate synthase small subunit: A6A11_08665.
  L-Proline <=> (S)-1-Pyrroline-5-carboxylate. L-Proline + NAD+ <=> (S)-1-Pyrroline-5-carboxylate + NADH + H+ (R01248, EC 1.5.1.2). Catalysed by pyrroline-5-carboxylate reductase: A6A11_07340.
  L-Proline <=> (S)-1-Pyrroline-5-carboxylate. L-Proline + NADP+ <=> (S)-1-Pyrroline-5-carboxylate + NADPH + H+ (R01251, EC 1.5.1.2). Catalysed by pyrroline-5-carboxylate reductase: A6A11_07340.
  L-Proline <=> (S)-1-Pyrroline-5-carboxylate. L-Proline + Quinone <=> (S)-1-Pyrroline-5-carboxylate + Hydroquinone (R01253, EC 1.5.5.2). Catalysed by RHH-type transcriptional regulator, proline utilization regulon repressor / proline dehydrogenase / delta 1-pyrroline-5-carboxylate dehydrogenase: A6A11_05285.
  ATP + Glycerol <=> ADP + sn-Glycerol 3-phosphate (R00847, EC 2.7.1.30). Catalysed by glycerol kinase: A6A11_02080.
  CDP-diacylglycerol <=> Phosphatidylserine. CDP-diacylglycerol + L-Serine <=> CMP + Phosphatidylserine (R01800, EC 2.7.8.8). Catalysed by CDP-diacylglycerol---serine O-phosphatidyltransferase: pssA (A6A11_00495).
  Phosphatidylserine <=> Phosphatidylethanolamine. Phosphatidylserine <=> Phosphatidylethanolamine + CO2 (R02055, EC 4.1.1.65). Catalysed by phosphatidylserine decarboxylase: A6A11_08175.
  Phosphatidate <=> CDP-diacylglycerol. CTP + Phosphatidate <=> Diphosphate + CDP-diacylglycerol (R01799, EC 2.7.7.41). Catalysed by phosphatidate cytidylyltransferase: A6A11_02925, A6A11_02985.
  Phosphatidate <=> 1-Acyl-sn-glycerol 3-phosphate. Phosphatidate + CoA <=> 1-Acyl-sn-glycerol 3-phosphate + Acyl-CoA (R02241, EC 2.3.1.51). Catalysed by 1-acyl-sn-glycerol-3-phosphate acyltransferase: A6A11_07490.
  1,2-Diacyl-sn-glycerol <=> Phosphatidate. ATP + 1,2-Diacyl-sn-glycerol <=> ADP + Phosphatidate (R02240, EC 2.7.1.107). Catalysed by diacylglycerol kinase (ATP): A6A11_00320.
  Phosphatidylcholine <=> (9Z,12Z,15Z)-Octadecatrienoic acid. Phosphatidylcholine + H2O <=> 1-Acyl-sn-glycero-3-phosphocholine + (9Z,12Z,15Z)-Octadecatrienoic acid (R07859, EC 3.1.1.4). Catalysed by phospholipase A1/A2: A6A11_05190.
  Phosphatidylcholine <=> (9Z,12Z,15Z)-Octadecatrienoic acid. Phosphatidylcholine + H2O <=> 2-Acyl-sn-glycero-3-phosphocholine + (9Z,12Z,15Z)-Octadecatrienoic acid (R07860, EC 3.1.1.32). Catalysed by phospholipase A1/A2: A6A11_05190.
  ADP <=> ATP. ATP + NDP <=> ADP + Nucleoside triphosphate (R00331, EC 2.7.4.6). Catalysed by nucleoside-diphosphate kinase: A6A11_07980.
  L-Glutamate 5-semialdehyde <=> L-Glutamyl 5-phosphate. L-Glutamate 5-semialdehyde + Orthophosphate + NADP+ <=> L-Glutamyl 5-phosphate + NADPH + H+ (R03313, EC 1.2.1.41). Catalysed by glutamate-5-semialdehyde dehydrogenase: A6A11_02885.
  L-Ornithine <=> Putrescine. L-Ornithine <=> Putrescine + CO2 (R00670, EC 4.1.1.17). Catalysed by ornithine decarboxylase: A6A11_09135.
  sn-Glycerol 3-phosphate <=> Glycerone phosphate. sn-Glycerol 3-phosphate + NAD+ <=> Glycerone phosphate + NADH + H+ (R00842, EC 1.1.1.94). Catalysed by glycerol-3-phosphate dehydrogenase (NAD(P)+): A6A11_09510.
  sn-Glycerol 3-phosphate <=> Glycerone phosphate. sn-Glycerol 3-phosphate + NADP+ <=> Glycerone phosphate + NADPH + H+ (R00844, EC 1.1.1.94). Catalysed by glycerol-3-phosphate dehydrogenase (NAD(P)+): A6A11_09510.
  sn-Glycerol 3-phosphate <=> Glycerone phosphate. sn-Glycerol 3-phosphate + FAD <=> Glycerone phosphate + FADH2 (R00848, EC 1.1.5.3). Catalysed by glycerol-3-phosphate dehydrogenase: A6A11_07820.
  sn-Glycerol 3-phosphate <=> 1-Acyl-sn-glycerol 3-phosphate. sn-Glycerol 3-phosphate + Acyl-CoA <=> 1-Acyl-sn-glycerol 3-phosphate + CoA (R00851, EC 2.3.1.15). Catalysed by glycerol-3-phosphate O-acyltransferase: A6A11_08705.
  sn-Glycerol 3-phosphate <=> 1-Acyl-sn-glycerol 3-phosphate. Acyl phosphate + sn-Glycerol 3-phosphate <=> 1-Acyl-sn-glycerol 3-phosphate + Orthophosphate (R12241, EC 2.3.1.275). Catalysed by acyl phosphate:glycerol-3-phosphate acyltransferase: A6A11_08520.
  D-Ribulose 5-phosphate <=> D-Xylulose 5-phosphate (R01529, EC 5.1.3.1). Catalysed by ribulose-phosphate 3-epimerase: A6A11_01660.
  2-Polyprenyl-6-methoxyphenol <=> 2-Polyprenyl-6-methoxy-1,4-benzoquinone. 2-Polyprenyl-6-methoxyphenol + Oxygen <=> 2-Polyprenyl-6-methoxy-1,4-benzoquinone + H2O (R08773, EC 1.14.13.-). Catalysed by 2-octaprenyl-6-methoxyphenol hydroxylase: A6A11_01095.
  2-Polyprenyl-6-methoxy-1,4-benzoquinone <=> 2-Polyprenyl-3-methyl-6-methoxy-1,4-benzoquinone. 2-Polyprenyl-6-methoxy-1,4-benzoquinone + S-Adenosyl-L-methionine <=> 2-Polyprenyl-3-methyl-6-methoxy-1,4-benzoquinone + S-Adenosyl-L-homocysteine (R08774). Catalysed by demethylmenaquinone methyltransferase / 2-methoxy-6-polyprenyl-1,4-benzoquinol methylase: A6A11_01735.
  2-Polyprenyl-3-methyl-6-methoxy-1,4-benzoquinone <=> 2-Polyprenyl-3-methyl-5-hydroxy-6-methoxy-1,4-benzoquinone. 2-Polyprenyl-3-methyl-6-methoxy-1,4-benzoquinone + Reduced acceptor + Oxygen <=> 2-Polyprenyl-3-methyl-5-hydroxy-6-methoxy-1,4-benzoquinone + Acceptor + H2O (R08775, EC 1.14.13.-). Catalysed by 3-demethoxyubiquinol 3-hydroxylase: ubiF.
  D-Fructose 6-phosphate <=> D-Fructose 1,6-bisphosphate. ATP + D-Fructose 6-phosphate <=> ADP + D-Fructose 1,6-bisphosphate (R00756, EC 2.7.1.11). Catalysed by 6-phosphofructokinase 1: A6A11_08245.
  D-Fructose 1,6-bisphosphate <=> Glycerone phosphate + D-Glyceraldehyde 3-phosphate (R01068, EC 4.1.2.13). Catalysed by fructose-bisphosphate aldolase, class II: A6A11_00520.
  D-Glyceraldehyde 3-phosphate <=> Glycerone phosphate (R01015, EC 5.3.1.1). Catalysed by triosephosphate isomerase (TIM): A6A11_08600.
  D-Glyceraldehyde 3-phosphate <=> 3-Phospho-D-glyceroyl phosphate. D-Glyceraldehyde 3-phosphate + Orthophosphate + NAD+ <=> 3-Phospho-D-glyceroyl phosphate + NADH + H+ (R01061, EC 1.2.1.12). Catalysed by glyceraldehyde 3-phosphate dehydrogenase (phosphorylating): A6A11_08055.
  D-Glyceraldehyde 3-phosphate + D-Fructose 6-phosphate <=> D-Erythrose 4-phosphate + D-Xylulose 5-phosphate. D-Fructose 6-phosphate + D-Glyceraldehyde 3-phosphate <=> D-Erythrose 4-phosphate + D-Xylulose 5-phosphate (R01067, EC 2.2.1.1). Catalysed by transketolase: A6A11_09010.
  D-Glyceraldehyde 3-phosphate + Sedoheptulose 7-phosphate <=> D-Xylulose 5-phosphate + D-Ribose 5-phosphate. Sedoheptulose 7-phosphate + D-Glyceraldehyde 3-phosphate <=> D-Ribose 5-phosphate + D-Xylulose 5-phosphate (R01641, EC 2.2.1.1). Catalysed by transketolase: A6A11_09010.
  D-Ribose 5-phosphate <=> 5-Phospho-alpha-D-ribose 1-diphosphate. ATP + D-Ribose 5-phosphate <=> AMP + 5-Phospho-alpha-D-ribose 1-diphosphate (R01049, EC 2.7.6.1). Catalysed by ribose-phosphate pyrophosphokinase: A6A11_04600.
  D-Ribose 5-phosphate <=> D-Ribulose 5-phosphate (R01056, EC 5.3.1.6). Catalysed by ribose 5-phosphate isomerase A: A6A11_08360.
  D-Glyceraldehyde 3-phosphate + Sedoheptulose 7-phosphate <=> D-Erythrose 4-phosphate + D-Fructose 6-phosphate. Sedoheptulose 7-phosphate + D-Glyceraldehyde 3-phosphate <=> D-Erythrose 4-phosphate + D-Fructose 6-phosphate (R08575, EC 2.2.1.2). Catalysed by transaldolase: A6A11_01290.
  D-Fructose 6-phosphate <=> D-Fructose 1,6-bisphosphate. D-Fructose 1,6-bisphosphate + H2O <=> D-Fructose 6-phosphate + Orthophosphate (R00762, EC 3.1.3.11). Catalysed by fructose-1,6-bisphosphatase II: A6A11_00265; fructose-1,6-bisphosphatase I: A6A11_02445.
  2-Oxoadipate <=> Glutaryl-CoA. 2-Oxoadipate + CoA + NAD+ <=> Glutaryl-CoA + CO2 + NADH + H+ (R01933, EC 1.2.1.-). Catalysed by dihydrolipoyl dehydrogenase: A6A11_04925; 2-oxoglutarate dehydrogenase E2 component (dihydrolipoamide succinyltransferase): A6A11_06400.
  Indole <=> L-Tryptophan. L-Serine + Indole <=> L-Tryptophan + H2O (R00674, EC 4.2.1.20). Catalysed by tryptophan synthase alpha chain: A6A11_07545; tryptophan synthase beta chain: A6A11_07540.
  Prephenate <=> 3-(4-Hydroxyphenyl)pyruvate. Prephenate + NAD+ <=> 3-(4-Hydroxyphenyl)pyruvate + CO2 + NADH + H+ (R01728, EC 1.3.1.12). Catalysed by chorismate mutase / prephenate dehydrogenase: A6A11_05490.
  Isocitrate <=> Oxalosuccinate. Isocitrate + NADP+ <=> Oxalosuccinate + NADPH + H+ (R01899, EC 1.1.1.42). Catalysed by isocitrate dehydrogenase: A6A11_01185.
  Oxalosuccinate <=> 2-Oxoglutarate. Oxalosuccinate <=> 2-Oxoglutarate + CO2 (R00268, EC 1.1.1.42). Catalysed by isocitrate dehydrogenase: A6A11_01185.
  (S)-Malate <=> Fumarate. (S)-Malate <=> Fumarate + H2O (R01082, EC 4.2.1.2). Catalysed by fumarate hydratase, class II: A6A11_04005.
  alpha-D-Glucose 6-phosphate <=> beta-D-Glucose 6-phosphate (R02739, EC 5.1.3.15, 5.3.1.9). Catalysed by glucose-6-phosphate 1-epimerase: A6A11_05870; glucose-6-phosphate isomerase: A6A11_06225.
  beta-D-Glucose 6-phosphate <=> D-Glucono-1,5-lactone 6-phosphate. beta-D-Glucose 6-phosphate + NADP+ <=> D-Glucono-1,5-lactone 6-phosphate + NADPH + H+ (R02736, EC 1.1.1.363, 1.1.1.49). Catalysed by glucose-6-phosphate 1-dehydrogenase: A6A11_08835.
  D-Glucono-1,5-lactone 6-phosphate <=> 6-Phospho-D-gluconate. D-Glucono-1,5-lactone 6-phosphate + H2O <=> 6-Phospho-D-gluconate (R02035, EC 3.1.1.31). Catalysed by 6-phosphogluconolactonase: A6A11_08840.
  6-Phospho-D-gluconate <=> D-Ribulose 5-phosphate. 6-Phospho-D-gluconate + NADP+ <=> D-Ribulose 5-phosphate + CO2 + NADPH + H+ (R01528, EC 1.1.1.44). Catalysed by 6-phosphogluconate dehydrogenase: A6A11_08855.
  6-Phospho-D-gluconate <=> D-Ribulose 5-phosphate. 6-Phospho-D-gluconate + NAD+ <=> D-Ribulose 5-phosphate + CO2 + NADH + H+ (R10221, EC 1.1.1.343). Catalysed by 6-phosphogluconate dehydrogenase: A6A11_08855.
  beta-D-Glucose 6-phosphate <=> D-Glucono-1,5-lactone 6-phosphate. beta-D-Glucose 6-phosphate + NAD+ <=> D-Glucono-1,5-lactone 6-phosphate + NADH + H+ (R10907, EC 1.1.1.363). Catalysed by glucose-6-phosphate 1-dehydrogenase: A6A11_08835.
  alpha-D-Glucose 6-phosphate <=> beta-D-Fructose 6-phosphate (R02740, EC 5.3.1.9). Catalysed by glucose-6-phosphate isomerase: A6A11_06225.
  alpha-D-Glucose 6-phosphate <=> D-Fructose 6-phosphate (R13199, EC 5.3.1.9). Catalysed by glucose-6-phosphate isomerase: A6A11_06225.
  D-Glucono-1,5-lactone <=> D-Gluconic acid. D-Glucono-1,5-lactone + H2O <=> D-Gluconic acid (R01519, EC 3.1.1.17). Catalysed by gluconolactonase: A6A11_09035.
  D-Gluconic acid <=> 6-Phospho-D-gluconate. ATP + D-Gluconic acid <=> ADP + 6-Phospho-D-gluconate (R01737, EC 2.7.1.12). Catalysed by gluconokinase: idnK (A6A11_02200).
  D-Glucose 6-phosphate <=> D-Fructose 6-phosphate (R00771, EC 5.3.1.9). Catalysed by glucose-6-phosphate isomerase: A6A11_06225.
  1D-myo-Inositol 3-phosphate <=> myo-Inositol. 1D-myo-Inositol 3-phosphate + H2O <=> myo-Inositol + Orthophosphate (R01187, EC 3.1.3.25). Catalysed by myo-inositol-1(or 4)-monophosphatase: A6A11_07750.
  myo-Inositol <=> 2,4,6/3,5-Pentahydroxycyclohexanone. myo-Inositol + NAD+ <=> 2,4,6/3,5-Pentahydroxycyclohexanone + NADH + H+ (R01183, EC 1.1.1.18). Catalysed by myo-inositol 2-dehydrogenase / D-chiro-inositol 1-dehydrogenase: A6A11_03105.
  Starch <=> D-Glucose 1-phosphate. Starch + Orthophosphate <=> Amylose + D-Glucose 1-phosphate (R02111, EC 2.4.1.1). Catalysed by glycogen phosphorylase: A6A11_05320, A6A11_09365; 4-alpha-glucanotransferase: A6A11_05345, A6A11_09360.
  L-Homoserine <=> O-Succinyl-L-homoserine. Succinyl-CoA + L-Homoserine <=> CoA + O-Succinyl-L-homoserine (R01777, EC 2.3.1.46). Catalysed by homoserine O-acetyltransferase/O-succinyltransferase: A6A11_06770.
  Succinate <=> Succinyl-CoA. ATP + Succinate + CoA <=> ADP + Orthophosphate + Succinyl-CoA (R00405, EC 6.2.1.5). Catalysed by succinyl-CoA synthetase alpha subunit: A6A11_04395; succinyl-CoA synthetase beta subunit: A6A11_04390.
  Succinate <=> Fumarate. Quinone + Succinate <=> Hydroquinone + Fumarate (R02164, EC 1.3.5.1). Catalysed by succinate dehydrogenase flavoprotein subunit: A6A11_03595; succinate dehydrogenase iron-sulfur subunit: A6A11_03600; succinate dehydrogenase subunit C: A6A11_03605; succinate dehydrogenase subunit D: A6A11_03610.
  L-Threonine <=> 2-Oxobutanoate. L-Threonine <=> 2-Oxobutanoate + Ammonia (R00996, EC 4.3.1.19). Catalysed by threonine dehydratase: A6A11_00825.
  Fe-coproporphyrin III <=> Coproporphyrin III. Fe-coproporphyrin III + 2 H+ <=> Coproporphyrin III + Fe2+ (R11329, EC 4.99.1.9). Catalysed by protoporphyrin/coproporphyrin ferrochelatase: A6A11_06155.
  Aminofructose 6-phosphate <=> Iminoerythrose 4-phosphate. Aminofructose 6-phosphate + D-Ribose 5-phosphate <=> Iminoerythrose 4-phosphate + Sedoheptulose 7-phosphate (R06590, EC 2.2.1.1). Catalysed by transketolase: A6A11_09010.
  AMP <=> ADP. ATP + AMP <=> 2 ADP (R00127, EC 2.7.4.3). Catalysed by adenylate kinase: A6A11_07375.
  IMP <=> 1-(5'-Phosphoribosyl)-5-formamido-4-imidazolecarboxamide. IMP + H2O <=> 1-(5'-Phosphoribosyl)-5-formamido-4-imidazolecarboxamide (R01127, EC 3.5.4.10). Catalysed by phosphoribosylaminoimidazolecarboxamide formyltransferase / IMP cyclohydrolase: A6A11_07415.
  IMP <=> Xanthosine 5'-phosphate. IMP + NAD+ + H2O <=> Xanthosine 5'-phosphate + NADH + H+ (R01130, EC 1.1.1.205). Catalysed by IMP dehydrogenase: A6A11_06635.
  Xanthosine 5'-phosphate <=> Xanthine. Xanthosine 5'-phosphate + Diphosphate <=> Xanthine + 5-Phospho-alpha-D-ribose 1-diphosphate (R02142, EC 2.4.2.22, 2.4.2.8). Catalysed by hypoxanthine phosphoribosyltransferase: A6A11_01835; xanthine phosphoribosyltransferase: A6A11_00400.
  Xanthosine 5'-phosphate <=> Xanthosine. Xanthosine 5'-phosphate + H2O <=> Xanthosine + Orthophosphate (R02719, EC 3.1.3.5). Catalysed by 5'-nucleotidase: A6A11_03440; 5'/3'-nucleotidase: A6A11_01620; 5'-nucleotidase / UDP-sugar diphosphatase: ushA (A6A11_07065).
  Xanthosine <=> Xanthine. Xanthosine + Orthophosphate <=> Xanthine + alpha-D-Ribose 1-phosphate (R02297, EC 2.4.2.1). Catalysed by purine-nucleoside phosphorylase: A6A11_08525.
  L-Asparagine <=> L-Aspartate. ATP + L-Aspartate + Ammonia <=> AMP + Diphosphate + L-Asparagine (R00483, EC 6.3.1.1). Catalysed by aspartate--ammonia ligase: A6A11_00715.
  N-Acetylornithine <=> L-Ornithine. N-Acetylornithine + H2O <=> Acetate + L-Ornithine (R00669, EC 3.5.1.16). Catalysed by acetylornithine deacetylase: A6A11_02120.
  Ethanol <=> Acetaldehyde. Ethanol + NAD+ <=> Acetaldehyde + NADH + H+ (R00754, EC 1.1.1.1). Catalysed by S-(hydroxymethyl)glutathione dehydrogenase / alcohol dehydrogenase: A6A11_06180.
  5-Phosphoribosylamine <=> 5-Phospho-alpha-D-ribose 1-diphosphate. 5-Phosphoribosylamine + Diphosphate + L-Glutamate <=> L-Glutamine + 5-Phospho-alpha-D-ribose 1-diphosphate + H2O (R01072, EC 2.4.2.14). Catalysed by amidophosphoribosyltransferase: A6A11_05820.
  L-Leucine <=> 4-Methyl-2-oxopentanoate. L-Leucine + 2-Oxoglutarate <=> 4-Methyl-2-oxopentanoate + L-Glutamate (R01090, EC 2.6.1.42). Catalysed by branched-chain amino acid aminotransferase: A6A11_06030.
  alpha-D-Glucose <=> beta-D-Glucose (R01602, EC 5.1.3.3). Catalysed by aldose 1-epimerase: A6A11_03250.
  5-Phosphoribosylamine <=> 5'-Phosphoribosylglycinamide. ATP + 5-Phosphoribosylamine + Glycine <=> ADP + Orthophosphate + 5'-Phosphoribosylglycinamide (R04144, EC 6.3.4.13). Catalysed by phosphoribosylamine---glycine ligase: A6A11_07405.
  5'-Phosphoribosylglycinamide <=> 5'-Phosphoribosyl-N-formylglycinamide. 10-Formyltetrahydrofolate + 5'-Phosphoribosylglycinamide <=> Tetrahydrofolate + 5'-Phosphoribosyl-N-formylglycinamide (R04325, EC 2.1.2.2). Catalysed by phosphoribosylglycinamide formyltransferase 1: A6A11_00915.
  5'-Phosphoribosyl-N-formylglycinamide <=> 2-(Formamido)-N1-(5'-phosphoribosyl)acetamidine. ATP + 5'-Phosphoribosyl-N-formylglycinamide + L-Glutamine + H2O <=> ADP + Orthophosphate + 2-(Formamido)-N1-(5'-phosphoribosyl)acetamidine + L-Glutamate (R04463, EC 6.3.5.3). Catalysed by phosphoribosylformylglycinamidine synthase: A6A11_08410.
  2-(Formamido)-N1-(5'-phosphoribosyl)acetamidine <=> Aminoimidazole ribotide. ATP + 2-(Formamido)-N1-(5'-phosphoribosyl)acetamidine <=> ADP + Orthophosphate + Aminoimidazole ribotide (R04208, EC 6.3.3.1). Catalysed by phosphoribosylformylglycinamidine cyclo-ligase: A6A11_00920.
  Aminoimidazole ribotide <=> 5-Carboxyamino-1-(5-phospho-D-ribosyl)imidazole. ATP + Aminoimidazole ribotide + HCO3- <=> ADP + Orthophosphate + 5-Carboxyamino-1-(5-phospho-D-ribosyl)imidazole (R07404, EC 6.3.4.18). Catalysed by 5-(carboxyamino)imidazole ribonucleotide synthase: A6A11_05025.
  5-Carboxyamino-1-(5-phospho-D-ribosyl)imidazole <=> 1-(5-Phospho-D-ribosyl)-5-amino-4-imidazolecarboxylate (R07405, EC 5.4.99.18). Catalysed by 5-(carboxyamino)imidazole ribonucleotide mutase: A6A11_05500.
  1-(5-Phospho-D-ribosyl)-5-amino-4-imidazolecarboxylate <=> 1-(5'-Phosphoribosyl)-5-amino-4-(N-succinocarboxamide)-imidazole. ATP + 1-(5-Phospho-D-ribosyl)-5-amino-4-imidazolecarboxylate + L-Aspartate <=> ADP + Orthophosphate + 1-(5'-Phosphoribosyl)-5-amino-4-(N-succinocarboxamide)-imidazole (R04591, EC 6.3.2.6). Catalysed by phosphoribosylaminoimidazole-succinocarboxamide synthase: A6A11_07300.
  1-(5'-Phosphoribosyl)-5-amino-4-(N-succinocarboxamide)-imidazole <=> 1-(5'-Phosphoribosyl)-5-amino-4-imidazolecarboxamide. 1-(5'-Phosphoribosyl)-5-amino-4-(N-succinocarboxamide)-imidazole <=> Fumarate + 1-(5'-Phosphoribosyl)-5-amino-4-imidazolecarboxamide (R04559, EC 4.3.2.2). Catalysed by adenylosuccinate lyase: A6A11_08655.
  1-(5'-Phosphoribosyl)-5-amino-4-imidazolecarboxamide <=> 1-(5'-Phosphoribosyl)-5-formamido-4-imidazolecarboxamide. 10-Formyltetrahydrofolate + 1-(5'-Phosphoribosyl)-5-amino-4-imidazolecarboxamide <=> Tetrahydrofolate + 1-(5'-Phosphoribosyl)-5-formamido-4-imidazolecarboxamide (R04560, EC 2.1.2.3). Catalysed by phosphoribosylaminoimidazolecarboxamide formyltransferase / IMP cyclohydrolase: A6A11_07415.
  5'-Phosphoribosylglycinamide <=> 5'-Phosphoribosyl-N-formylglycinamide. Formate + ATP + 5'-Phosphoribosylglycinamide <=> ADP + Orthophosphate + 5'-Phosphoribosyl-N-formylglycinamide (R06974, EC 6.3.1.21). Catalysed by phosphoribosylglycinamide formyltransferase 2: A6A11_09415.
  2-Octaprenyl-6-methoxy-1,4-benzoquinone <=> 2-Octaprenyl-3-methyl-6-methoxy-1,4-benzoquinone. 2-Octaprenyl-6-methoxy-1,4-benzoquinone + S-Adenosyl-L-methionine <=> 2-Octaprenyl-3-methyl-6-methoxy-1,4-benzoquinone + S-Adenosyl-L-homocysteine (R04990). Catalysed by demethylmenaquinone methyltransferase / 2-methoxy-6-polyprenyl-1,4-benzoquinol methylase: A6A11_01735.
  2-Octaprenyl-3-methyl-5-hydroxy-6-methoxy-1,4-benzoquinone <=> Ubiquinone-8. 2-Octaprenyl-3-methyl-5-hydroxy-6-methoxy-1,4-benzoquinone + S-Adenosyl-L-methionine <=> Ubiquinone-8 + S-Adenosyl-L-homocysteine (R05614, EC 2.1.1.64). Catalysed by 2-polyprenyl-6-hydroxyphenyl methylase / 3-demethylubiquinone-9 3-methyltransferase: A6A11_02435.
  UDP-glucose <=> D-Glucose 1-phosphate. UTP + D-Glucose 1-phosphate <=> Diphosphate + UDP-glucose (R00289, EC 2.7.7.9). Catalysed by UTP--glucose-1-phosphate uridylyltransferase: A6A11_09540.
  D-Fructose <=> D-Fructose 6-phosphate. ATP + D-Fructose <=> ADP + D-Fructose 6-phosphate (R00760, EC 2.7.1.4). Catalysed by fructokinase: A6A11_04765.
  Enzyme N6-(dihydrolipoyl)lysine + NAD+ <=> Enzyme N6-(lipoyl)lysine + NADH + H+ (R07618, EC 1.8.1.4). Catalysed by dihydrolipoyl dehydrogenase: A6A11_04925.

## Other genes on the map
  A6A11_01190: thiosulfate sulfurtransferase [K02439; EC 2.8.1.1]
  A6A11_08110: phosphate acyltransferase [K03621; EC 2.3.1.274]

The pathway described above: Biosynthesis of secondary metabolites - Bisgaardia hudsonensis
KEGG pathway bhud01110

## Modules complete in this genome
  Valine/isoleucine biosynthesis, pyruvate => valine / 2-oxobutanoate => isoleucine (M00019)
  Cysteine biosynthesis, serine => cysteine (M00021)
  Shikimate pathway, phosphoenolpyruvate + erythrose-4P => chorismate (M00022)
  Tryptophan biosynthesis, chorismate => tryptophan (M00023)
  Riboflavin biosynthesis, plants and bacteria, GTP => riboflavin/FMN/FAD (M00125)
  Histidine biosynthesis, PRPP => histidine (M00026)
  Menaquinone biosynthesis, chorismate (+ polyprenyl-PP) => menaquinol (M00116)
  Ubiquinone biosynthesis, prokaryotes, chorismate (+ polyprenyl-PP) => ubiquinol (M00117)
  Threonine biosynthesis, aspartate => homoserine => threonine (M00018)
  Heme biosynthesis, plants and bacteria, glutamate => heme (M00121)
  Leucine biosynthesis, 2-oxoisovalerate => 2-oxoisocaproate (M00432)

## Related pathways
  Glycolysis / Gluconeogenesis; Citrate cycle (TCA cycle); Pentose phosphate pathway; Ascorbate and aldarate metabolism; Ubiquinone and other terpenoid-quinone biosynthesis; Arginine biosynthesis; Purine metabolism; Alanine, aspartate and glutamate metabolism; Glycine, serine and threonine metabolism; Monobactam biosynthesis; Cysteine and methionine metabolism; Valine, leucine and isoleucine degradation; Valine, leucine and isoleucine biosynthesis; Lysine biosynthesis; Carbapenem biosynthesis; Histidine metabolism; Tryptophan metabolism; Phenylalanine, tyrosine and tryptophan biosynthesis; Novobiocin biosynthesis; Cyanoamino acid metabolism; Starch and sucrose metabolism; Streptomycin biosynthesis; Glycerophospholipid metabolism; alpha-Linolenic acid metabolism; Glyoxylate and dicarboxylate metabolism; Butanoate metabolism; Riboflavin metabolism; Pantothenate and CoA biosynthesis; Porphyrin metabolism; Terpenoid backbone biosynthesis; Biosynthesis of various plant secondary metabolites
